AGORA2 Campylobacter coli H8: Galactose metabolism
Organism: Campylobacter coli H8
4 reactions and 11 genes.

1. 2-dehydro-3-deoxy-6-phosphogalactonate aldolase (DDPGALA), EC 4.1.2.21
   2-Dehydro-3-deoxy-D-galactonate 6-phosphate <-> Glyceraldehyde 3-phosphate + Pyruvate  (cytosol)
   Genes: dba or WP_002784738.1 or FOC43_RS05680 or CCO93_RS05195

2. UTP-Glucose-1-Phosphate Uridylyltransferase (GALU), EC 2.7.7.9
   D-Glucose 1-phosphate + proton + UTP <-> Diphosphate + UDPglucose  (cytosol)
   Genes: galU or CCO93_RS03730

3. UDPglucose 4-Epimerase (UDPG4E), EC 5.1.3.2
   UDPglucose <-> UDP-D-galactose(2-)  (cytosol)
   Genes: CCO93_RS09305 or CCO93_RS00610 or WP_002777216.1 or CCO93_RS04200

4. 1,4-Lactone hydroxyacylhydrolase (LHAH)
   1,4-Lactone + Water <-> 4-Hydroxyacid + proton  (cytosol)
   Genes: pth

Genes: dba, WP_002784738.1, FOC43_RS05680, CCO93_RS05195, galU, CCO93_RS03730, pth, CCO93_RS09305, CCO93_RS00610, WP_002777216.1, CCO93_RS04200